# Cardiolipin Biosynthesis CL(a-13:0/15:0/15:0/i-22:0) (SMP0311132)

Organism: Mus musculus
Category: Metabolite Pathway / Metabolic

## Description
Cardiolipin (CL) is an important component of the inner mitochondrial membrane where it constitutes about 20% of the total lipid composition. It is essential for the optimal function of numerous enzymes that are involved in mitochondrial energy metabolism (Wikipedia). Cardiolipin biosynthesis occurs mainly in the mitochondria, but there also exists an alternative synthesis route for CDP-diacylglycerol that takes place in the endoplasmic reticulum. This second route may supplement this pathway. All membrane-localized enzymes are coloured dark green in the image. First, dihydroxyacetone phosphate (or glycerone phosphate) from glycolysis is used by the cytosolic enzyme glycerol-3-phosphate dehydrogenase [NAD(+)] to synthesize sn-glycerol 3-phosphate. Second, the mitochondrial outer membrane enzyme glycerol-3-phosphate acyltransferase esterifies an acyl-group to the sn-1 position of sn-glycerol 3-phosphate to form 1-acyl-sn-glycerol 3-phosphate (lysophosphatidic acid or LPA). Third, the enzyme 1-acyl-sn-glycerol-3-phosphate acyltransferase converts LPA into phosphatidic acid (PA or 1,2-diacyl-sn-glycerol 3-phosphate) by esterifying an acyl-group to the sn-2 position of the glycerol backbone. PA is then transferred to the inner mitochondrial membrane to continue cardiolipin synthesis. Fourth, magnesium-dependent phosphatidate cytidylyltransferase catalyzes the conversion of PA into CDP-diacylglycerol. Fifth, CDP-diacylglycerol--glycerol-3-phosphate 3-phosphatidyltransferase synthesizes phosphatidylglycerophosphate (PGP). Sixth, phosphatidylglycerophosphatase and protein-tyrosine phosphatase dephosphorylates PGP to form phosphatidylglycerol (PG). Last, cardiolipin synthase catalyzes the synthesis of cardiolipin by transferring a phosphatidyl group from a second CDP-diacylglycerol to PG. It requires a divalent metal cation cofactor.

## References
PMID 3027100, PMID 3755721, PMID 3015943, PMID 1721057, PMID 16682971, PMID 16141072